One subsystem of Path2Models BMID000000140803, a genome-scale metabolic model of Saprospira grandis (strain Lewin): 7 reactions and 7 genes.
The model assigns no subsystems; reactions are grouped by the KEGG pathway of their KEGG reaction, so a group may be only a fragment of its pathway. Arrows are two-way because the pipeline did not curate directions.

- L-cysteine zwitterion + [Enzyme]-cysteine ⇌ L-alanine zwitterion + [Enzyme]-S-sulfanylcysteine in the intracellular. L-cysteine:[ThiI] sulfurtransferase (EC 2.8.1.7), encoded by SGRA_1882 or SGRA_3206.
- 2-Methyl-4-amino-5-hydroxymethylpyrimidine diphosphate + ADP ⇌ ATP + 4-amino-2-methyl-5-phosphonatomethylpyrimidine(2-) in the intracellular. ATP:4-amino-2-methyl-5-phosphomethylpyrimidine phosphotransferase (EC 2.7.4.7), encoded by SGRA_1453.
- H(+) + ADP + 4-amino-2-methyl-5-phosphonatomethylpyrimidine(2-) ⇌ ATP + 4-amino-5-hydroxymethyl-2-methylpyrimidine in the intracellular. ATP:4-amino-5-hydroxymethyl-2-methylpyrimidine 5-phosphotransferase (EC 2.7.1.49), encoded by SGRA_1453.
- 4-amino-5-hydroxymethyl-2-methylpyrimidine ⇌ 5-amino-1-(5-phosphonato-D-ribosyl)imidazol-3-ium in the intracellular. R03472, encoded by SGRA_1450.
- H(+) + 2-Methyl-4-amino-5-hydroxymethylpyrimidine diphosphate + 4-methyl-5-(2-phosphonatooxyethyl)thiazole(2-) ⇌ diphosphate(3-) + thiamine(1+) monophosphate(2-) in the intracellular. 2-methyl-4-amino-5-hydroxymethylpyrimidine-diphosphate:4-methyl-5-(2-phosphoethyl)-thiazole 2-methyl-4-aminopyridine-5-methenyltransferase (EC 2.5.1.3), encoded by SGRA_1452 or SGRA_1454.
- ATP + thiamine(1+) monophosphate(2-) ⇌ ADP + Thiamine diphosphate in the intracellular. ATP:thiamin-phosphate phosphotransferase (EC 2.7.4.16), encoded by SGRA_2362.
- H2O + Thiamine diphosphate ⇌ H(+) + thiamine(1+) monophosphate(2-) + phosphate in the intracellular. Thiamin diphosphate phosphohydrolase (EC 3.6.1.15), encoded by SGRA_2362.

Subsystem: Thiamine metabolism